One subsystem of aa_id (SysBioChalmers/nomenclature-toolbox), a genome-scale metabolic model of an organism or community that the file does not name: 10 reactions and 11 genes.
The model file names no subsystems; reactions are grouped by the subsystem or pathway that their identifiers have in BiGG, VMH, KEGG or MetaCyc, so a group may be only a fragment of its pathway.

1. beta-D-Glucose-6-phosphate:NADP+ 1-oxoreductase, EC 1.1.1.49
   NADP + beta-D-Glucose 6-phosphate <=> H+ + NADPH + 6-phospho-D-glucono-1-5-lactone  (cytosol)
   Genes: kb|g.84.peg.1368

2. 6-Phospho-D-glucono-1,5-lactone lactonohydrolase, EC 3.1.1.31
   H2O + 6-phospho-D-glucono-1-5-lactone => H+ + 6-Phospho-D-gluconate  (cytosol)
   Genes: kb|g.84.peg.1120

3. 6-Phospho-D-gluconate:NADP+ 2-oxidoreductase (decarboxylating), EC 1.1.1.351, 1.1.1.44
   NADP + 6-Phospho-D-gluconate => CO2 + NADPH + D-Ribulose5-phosphate  (cytosol)
   Genes: kb|g.84.peg.1056

4. D-Ribulose-5-phosphate 3-epimerase, EC 5.1.3.1
   D-Ribulose5-phosphate <=> D-Xylulose5-phosphate  (cytosol)
   Genes: kb|g.84.peg.1827

5. Sedoheptulose-7-phosphate:D-glyceraldehyde-3-phosphate, EC 2.2.1.1
   Glyceraldehyde3-phosphate + Sedoheptulose7-phosphate <=> D-Xylulose5-phosphate + ribose-5-phosphate  (cytosol)
   Genes: kb|g.84.peg.1068

6. ATP:D-ribose 5-phosphotransferase, EC 2.7.1.15
   ATP + D-Ribose <=> ADP + ribose-5-phosphate  (cytosol)
   Genes: kb|g.84.peg.896

7. ATP:D-ribose-5-phosphate pyrophosphotransferase, EC 2.7.6.1
   ATP + ribose-5-phosphate <=> AMP + PRPP  (cytosol)
   Genes: kb|g.84.peg.291 or kb|g.84.peg.1822

8. D-Ribose-5-phosphate ketol-isomerase, EC 5.3.1.6
   ribose-5-phosphate <=> D-Ribulose5-phosphate  (cytosol)
   Genes: kb|g.84.peg.1677 or kb|g.84.peg.100

9. D-Xylulose 5-phosphate D-glyceraldehyde-3-phosphate-lyase, EC 4.1.2.22, 4.1.2.9
   H+ + Phosphate + D-Xylulose5-phosphate => Acetylphosphate + H2O + Glyceraldehyde3-phosphate  (cytosol)
   Genes: kb|g.84.peg.2232

10. Deoxyribokinase, EC 2.7.1.15
   ADP + deoxyribose-5-phosphate <=> ATP + Thyminose  (cytosol)
   Genes: kb|g.84.peg.896

Subsystem: Pentose phosphate pathway